Lipids in an organism or community that the file does not name
Subsystem of JB_bin_11_pep (JianfengLiu1/Biohydrogen_GEMs_iMeta), a genome-scale metabolic model of an organism or community that the file does not name. It holds 6 reactions and 5 genes.
The model file names no subsystems; reactions are grouped by the subsystem or pathway that their identifiers have in BiGG, VMH, KEGG or MetaCyc, so a group may be only a fragment of its pathway.

1. Acetyl CoA C acyltransferase  decanoyl CoA (ACACT5r_1), EC 2.3.1.16
   Acetyl-CoA + Decanoyl CoA <=> 3-Oxododecanoyl-CoA + CoA  (cytosol)
   Rhea 31183, 31184; KEGG R04742; MetaNetX MNXR95200

2. Acetyl CoA C acyltransferase  dodecanoyl CoA (ACACT6r_1)
   Acetyl-CoA + Dodecanoyl CoA n C120CoA <=> 3-Oxotetradecanoyl-CoA + CoA  (cytosol)
   MetaNetX MNXR95202

3. Acyl CoA dehydrogenase  decanoyl CoA (ACOAD4_1), EC 1.3.99.3
   Decanoyl CoA + NAD+ <=> Trans-Dec-2-enoyl-CoA + H+ + NADH  (cytosol)
   MetaNetX MNXR95312

4. Acyl CoA dehydrogenase  dodecanoyl CoA (ACOAD5_1)
   Dodecanoyl CoA n C120CoA + NAD+ <=> H+ + NADH + Trans Dodec 2 enoyl CoA  (cytosol)
   MetaNetX MNXR95314

5. 3 hydroxyacyl CoA dehydratase  3 hydroxydodecanoyl CoA (ECOAH5_1), EC 4.2.1.17, 4.2.1.74
   (S)-3-Hydroxydodecanoyl-CoA <=> H2O + Trans Dodec 2 enoyl CoA  (cytosol)
   Rhea 31075, 31076; KEGG R04170; MetaNetX MNXR97890

6. B-ketoacyl synthetase (n-C14:0) (KAS2), EC 2.3.1.41
   Acetyl-CoA + 17 H+ + 6 Malonyl CoA + 12 NADPH => 6 CO2 + 7 CoA + 5 H2O + 12 NADP+ + Tetradecanoate (n-C14:0)  (cytosol)
   Genes: (JB_bin_11_GM000355 and JB_bin_11_GM000766 and JB_bin_11_GM001032 and JB_bin_11_GM001620) or (JB_bin_11_GM000355 and JB_bin_11_GM001032 and JB_bin_11_GM001523 and JB_bin_11_GM001620)
   MetaNetX MNXR100917

Genes: JB_bin_11_GM000355, JB_bin_11_GM000766, JB_bin_11_GM001032, JB_bin_11_GM001620, JB_bin_11_GM001523